Lysine degradation in Lactiplantibacillus plantarum WJL
Subsystem of Lactobacillus plantarum WJL (Tjmoutinho/Lactobacillus), a genome-scale metabolic model of Lactiplantibacillus plantarum WJL. It holds 3 reactions and 2 genes.
The model file names no subsystems; reactions are grouped by the subsystem or pathway that their identifiers have in BiGG, VMH, KEGG or MetaCyc, so a group may be only a fragment of its pathway.

1. L-3-Aminobutyryl-CoA ammonia-lyase (rxn02170_c), EC 4.3.1.14
   L-3-Aminobutyryl-CoA ⇌ NH3 + H+ + Crotonyl-CoA  (cytosol)
   Genes: 1350466_._3_._peg_._2718

2. 6-Amino-2-oxohexanoate cyclation (rxn02916_c)
   2-Oxo-6-aminocaproate → H2O + H+ + delta1-Piperideine-2-carboxylate  (cytosol)

3. N2-(D-1-carboxylethyl)-L-lysine:NADP+ oxidoreductase (L-lysine-forming) (rxn00314_c), EC 1.5.1.16
   H2O + NADP + Lysopine ⇌ NADPH + Pyruvate + L-Lysine + H+  (cytosol)
   Genes: 1350466_._3_._peg_._1301